A KEGG organism pathway
Organism: Clostridium sp. BNL1100 (Prokaryotes > Bacteria > Clostridia > Clostridium)
The steps and any description are KEGG's general ones. This genome's genes are matched to them by orthology.

## Reactions
* 1D-myo-Inositol 3-phosphate => myo-Inositol. 1D-myo-Inositol 3-phosphate + H2O <=> myo-Inositol + Orthophosphate (R01187, EC 3.1.3.25). Catalysed by myo-inositol-1(or 4)-monophosphatase: Clo1100_0741.
* Inositol 1-phosphate => myo-Inositol. Inositol 1-phosphate + H2O <=> myo-Inositol + Orthophosphate (R01185, EC 3.1.3.25). Catalysed by myo-inositol-1(or 4)-monophosphatase: Clo1100_0741.
* Glycerone phosphate => D-Glyceraldehyde 3-phosphate. D-Glyceraldehyde 3-phosphate <=> Glycerone phosphate (R01015, EC 5.3.1.1). Catalysed by triosephosphate isomerase (TIM): Clo1100_2704.
* myo-Inositol 4-phosphate => myo-Inositol. myo-Inositol 4-phosphate + H2O <=> myo-Inositol + Orthophosphate (R01186, EC 3.1.3.25). Catalysed by myo-inositol-1(or 4)-monophosphatase: Clo1100_0741.

This pathway is Inositol phosphate metabolism - Clostridium sp. BNL1100.
KEGG pathway clb00562
Class: Metabolism > Carbohydrate metabolism
